ubiquinol-8 biosynthesis (eukaryotic) in Bacteroidales bacterium UBA6397
Subsystem of 1950692.0 (lanl/friendlyNets), a genome-scale metabolic model of Bacteroidales bacterium UBA6397. It holds 3 reactions.
The model file names no subsystems; reactions are grouped by the subsystem or pathway that their identifiers have in BiGG, VMH, KEGG or MetaCyc, so a group may be only a fragment of its pathway.

- NADPH + O2 + H+ + 3-Octaprenyl-4-hydroxybenzoate -> 3,4-dihydroxy-5-all-trans-octaprenylbenzoate + H2O + NADP in the cytosol. RXN-9277 (EC 1.14.13.-), no gene assigned.
- S-Adenosyl-L-methionine + 3,4-dihydroxy-5-all-trans-octaprenylbenzoate -> S-Adenosyl-homocysteine + H+ + 3-(3,7,11,15,19,23-octamethyltetracosa-2,6,10,14,18,22-hexaenyl) -4-hydroxy-5-methoxy-benzoic acid in the cytosol. 3-octaprenyl-4,5-dihydroxybenzoate methyltransferase (EC 2.1.1.114), no gene assigned.
- 3-(3,7,11,15,19,23-octamethyltetracosa-2,6,10,14,18,22-hexaenyl) -4-hydroxy-5-methoxy-benzoic acid + H+ -> CO2 + 2-Octaprenyl-6-methoxyphenol in the cytosol. RXN-9283 (EC 4.1.1.-), no gene assigned.